Phosphonate and phosphinate metabolism in Brachyspira pilosicoli (strain ATCC BAA-1826 / 95/1000)
Subsystem of Path2Models BMID000000140433, a genome-scale metabolic model of Brachyspira pilosicoli (strain ATCC BAA-1826 / 95/1000). It holds 2 reactions and 2 genes.
The model assigns no subsystems; reactions are grouped by the KEGG pathway of their KEGG reaction, so a group may be only a fragment of its pathway. Arrows are two-way because the pipeline did not curate directions.

1. acetyl-CoA:demethylphosphinothricin N-acetyltransferase, EC 2.3.1.-
   H(+) + CoA + N-acetyl demethylphosphinothricin <-> acetyl-CoA(4-) + demethyl-phosphinothricin  (intracellular)
   Genes: BP951000_RS00270

2. alpha-D-Ribose-1,2-cyclic-phosphate-5-phosphate + H2O <=> D-Ribose 1,5-bisphosphate, EC 3.1.4.55
   kegg_C20440 + H2O <-> alpha-D-ribose 1,5-bisphosphate  (intracellular)
   Genes: BP951000_RS02005